A KEGG organism pathway
Organism: Mycobacterium canettii CIPT 140060008 (Prokaryotes > Bacteria > Actinomycetota > Mycobacterium)
Projected from a reference pathway through KEGG orthologs, so not all of it need apply to this organism.

[Reaction sequence 1]
Step 1: Phosphatidate => CDP-diacylglycerol. CTP + Phosphatidate <=> Diphosphate + CDP-diacylglycerol (R01799, EC 2.7.7.41). Catalysed by phosphatidate cytidylyltransferase: cdsA (BN44_60354).
Step 2: CDP-diacylglycerol => Phosphatidylserine. CDP-diacylglycerol + L-Serine <=> CMP + Phosphatidylserine (R01800, EC 2.7.8.8). Catalysed by CDP-diacylglycerol---serine O-phosphatidyltransferase: pssA (BN44_10480).
Step 3: Phosphatidylserine => Phosphatidylethanolamine. Phosphatidylserine <=> Phosphatidylethanolamine + CO2 (R02055, EC 4.1.1.65). Catalysed by phosphatidylserine decarboxylase: psd (BN44_10481).

[Further reactions]
- 1,2-Diacyl-sn-glycerol => Phosphatidate. ATP + 1,2-Diacyl-sn-glycerol <=> ADP + Phosphatidate (R02240, EC 2.7.1.107). Catalysed by diacylglycerol kinase (ATP): BN44_50195.
- Phosphatidylcholine => Choline phosphate + 1,2-Diacyl-sn-glycerol. Phosphatidylcholine + H2O <=> 1,2-Diacyl-sn-glycerol + Choline phosphate (R01312, EC 3.1.4.3). Catalysed by phospholipase C: plcD (BN44_40004), plcC (BN44_50315), plcB (BN44_50316), plcA (BN44_50317).
- sn-Glycero-3-phosphocholine => sn-Glycerol 3-phosphate + Choline. sn-Glycero-3-phosphocholine + H2O <=> Choline + sn-Glycerol 3-phosphate (R01030, EC 3.1.4.46). Catalysed by glycerophosphoryl diester phosphodiesterase: glpQ (BN44_10355), glpQ (BN44_120257).
- sn-Glycerol 3-phosphate <=> Glycerone phosphate. sn-Glycerol 3-phosphate + NAD+ <=> Glycerone phosphate + NADH + H+ (R00842, EC 1.1.1.94). Catalysed by glycerol-3-phosphate dehydrogenase (NAD(P)+): gpdA (BN44_10625), gpdA (BN44_60465).
- 1-Acyl-sn-glycerol 3-phosphate => Phosphatidate. Phosphatidate + CoA <=> 1-Acyl-sn-glycerol 3-phosphate + Acyl-CoA (R02241, EC 2.3.1.51). Catalysed by 1-acyl-sn-glycerol-3-phosphate acyltransferase: BN44_50117.
- sn-Glycerol 3-phosphate <=> Glycerone phosphate. sn-Glycerol 3-phosphate + NADP+ <=> Glycerone phosphate + NADPH + H+ (R00844, EC 1.1.1.94). Catalysed by glycerol-3-phosphate dehydrogenase (NAD(P)+): gpdA.
- sn-Glycerol 3-phosphate <=> Glycerone phosphate. sn-Glycerol 3-phosphate + FAD <=> Glycerone phosphate + FADH2 (R00848, EC 1.1.5.3). Catalysed by glycerol-3-phosphate dehydrogenase: glpD (BN44_50192), glpD (BN44_70093).
- sn-Glycerol 3-phosphate => 1-Acyl-sn-glycerol 3-phosphate. sn-Glycerol 3-phosphate + Acyl-CoA <=> 1-Acyl-sn-glycerol 3-phosphate + CoA (R00851, EC 2.3.1.15). Catalysed by glycerol-3-phosphate O-acyltransferase: plsB (BN44_20114), plsB (BN44_50468).
- Phosphatidylethanolamine => Ethanolamine phosphate + 1,2-Diacyl-sn-glycerol. Phosphatidylethanolamine + H2O <=> 1,2-Diacyl-sn-glycerol + Ethanolamine phosphate (R02052, EC 3.1.4.3). Catalysed by phospholipase C: plcD, plcC, plcB, plcA.
- sn-Glycero-3-phosphoethanolamine => Ethanolamine + sn-Glycerol 3-phosphate. sn-Glycero-3-phosphoethanolamine + H2O <=> Ethanolamine + sn-Glycerol 3-phosphate (R01470, EC 3.1.4.46). Catalysed by glycerophosphoryl diester phosphodiesterase: glpQ.
- CDP-diacylglycerol => Phosphatidate. CDP-diacylglycerol + H2O <=> CMP + Phosphatidate (R01797, EC 3.6.1.26). Catalysed by CDP-diacylglycerol pyrophosphatase: cdh (BN44_50233).
- CDP-diacylglycerol => Phosphatidylglycerophosphate. CDP-diacylglycerol + sn-Glycerol 3-phosphate <=> CMP + Phosphatidylglycerophosphate (R01801, EC 2.7.8.5). Catalysed by CDP-diacylglycerol---glycerol-3-phosphate 3-phosphatidyltransferase: pgsA (BN44_60206).
- Phosphatidylglycerol => 1,2-Diacyl-sn-glycerol + 1,2-Diacyl-sn-glycerol. Phosphatidylglycerol + H2O <=> 1,2-Diacyl-sn-glycerol + sn-Glycerol 3-phosphate (R02027, EC 3.1.4.3). Catalysed by phospholipase C: plcD, plcC, plcB, plcA.
- CDP-diacylglycerol + Phosphatidylglycerol => Cardiolipin. Phosphatidylglycerol + CDP-diacylglycerol <=> Cardiolipin + CMP (R02030, EC 2.7.8.41). Catalysed by cardiolipin synthase (CMP-forming): pgsA (BN44_40082).

This pathway is Glycerophospholipid metabolism - Mycobacterium canettii CIPT 140060008.
KEGG pathway mcq00564
Class: Metabolism > Lipid metabolism

[Modules complete in this genome]
- Phosphatidylethanolamine (PE) biosynthesis, PA => PS => PE (M00093)
